One subsystem of Prevotella ruminicola (ewi-byte/CowmunityModel), a genome-scale metabolic model of an organism or community that the file does not name: 10 reactions and 12 genes.
The model file names no subsystems; reactions are grouped by the subsystem or pathway that their identifiers have in BiGG, VMH, KEGG or MetaCyc, so a group may be only a fragment of its pathway.

reaction | equation | compartment | EC | gene rule | PMID
2,3-Dihydroxy-3-methylbutanoate hydro-lyase | 2,3-Dihydroxy-isovalerate -> H2O + 3-Methyl-2-oxobutanoate | cytosol_0 | 4.2.1.9 | fig|81582.3.peg.315 | -
5 10 Methylenetetrahydrofolate 3 methyl 2 oxobutanoate hydroxymethyltransferase | H2O + 3-Methyl-2-oxobutanoate + 5-10-Methylenetetrahydrofolate <-> Tetrahydrofolate + 2-Dehydropantoate | cytosol_0 | 2.1.2.11 | fig|81582.3.peg.1436 or (fig|81582.3.peg.763 or fig|81582.3.peg.992) | -
Pantoate NADP 2 oxidoreductase | NADP + Pantoate <-> NADPH + H+ + 2-Dehydropantoate | cytosol_0 | 1.1.1.169 | fig|81582.3.peg.310 or fig|81582.3.peg.1053 or fig|81582.3.peg.1053 | -
CoA:apo-[acyl-carrier-protein] pantetheinephosphotransferase | CoA + apo-ACP <-> Adenosine 3-5-bisphosphate + ACP | cytosol_0 | 2.7.8.-, 2.7.8.7 | fig|81582.3.peg.2170 | -
ATP:pantothenate 4'-phosphotransferase | ATP + PAN <-> ADP + H+ + 4-phosphopantothenate | cytosol_0 | 2.7.1.33 | fig|81582.3.peg.1440 or fig|81582.3.peg.2398 | -
4 Phosphopantothenate L cysteine ligase | CTP + L-Cysteine + 4-phosphopantothenate -> PPi + CMP + 2 H+ + (R)-4'-Phosphopantothenoyl-L-cysteine | cytosol_0 | 6.3.2.5 | fig|81582.3.peg.1439 | -
N-[(R)-4'-Phosphopantothenoyl]-L-cysteine carboxy-lyase | H+ + (R)-4'-Phosphopantothenoyl-L-cysteine -> CO2 + Phosphopantetheine | cytosol_0 | 4.1.1.36 | fig|81582.3.peg.1439 and fig|81582.3.peg.1439 | -
ATP:pantetheine-4'-phosphate adenylyltransferase | ATP + Phosphopantetheine <-> PPi + Dephospho-CoA | cytosol_0 | 2.7.7.3 | fig|81582.3.peg.1384 | -
ATP:dephospho-CoA 3'-phosphotransferase | ATP + Dephospho-CoA -> ADP + CoA + H+ | cytosol_0 | 2.7.1.24 | fig|81582.3.peg.730 | -
4 Phosphopantothenate L cysteine ligase | ATP + L-Cysteine + 4-phosphopantothenate -> PPi + AMP + 2 H+ + (R)-4'-Phosphopantothenoyl-L-cysteine | cytosol_0 | 6.3.2.5, 6.3.2.51 | fig|81582.3.peg.1439 | -

Subsystem: Pantothenate and CoA biosynthesis